Organism: Homo sapiens
Category: Metabolic

## Reactions and transport
1. NADH + Dihydroxyacetone phosphate + Hydrogen Ion => NAD + Glycerol 3-phosphate; catalysed by Glycerol-3-phosphate dehydrogenase [NAD(+)], cytoplasmic (GPD1)
2. Isoeicosanoyl-CoA + Glycerol 3-phosphate => Coenzyme A + LPA(i-20:0/0:0); catalysed by Glycerol-3-phosphate acyltransferase 1, mitochondrial (GPAM)
3. Heptadecanoyl-CoA + LPA(i-20:0/0:0) => Coenzyme A + PA(i-20:0/17:0); catalysed by 1-acyl-sn-glycerol-3-phosphate acyltransferase alpha (AGPAT1)
4. Water + PA(i-20:0/17:0) => DG(i-20:0/17:0/0:0) + Phosphate; catalysed by Phosphatidate phosphatase LPIN1 (LPIN1)
5. Isotetradecanoyl-CoA + DG(i-20:0/17:0/0:0) => Coenzyme A + TG(i-20:0/17:0/i-14:0); catalysed by Diacylglycerol O-acyltransferase 1 (DGAT1)

## Linked pathways
Glycolysis via Dihydroxyacetone phosphate

## Proteins
Glycerol-3-phosphate acyltransferase 1, mitochondrial (GPAM, Q9HCL2); Glycerol-3-phosphate dehydrogenase [NAD(+)], cytoplasmic (GPD1, P21695); 1-acyl-sn-glycerol-3-phosphate acyltransferase alpha (AGPAT1, Q99943); Diacylglycerol O-acyltransferase 1 (DGAT1, O75907); Phosphatidate phosphatase LPIN1 (LPIN1, Q14693)

## Metabolites
Coenzyme A; DG(i-20:0/17:0/0:0); Dihydroxyacetone phosphate; Glycerol 3-phosphate; Heptadecanoyl-CoA; Hydrogen Ion; Isoeicosanoyl-CoA; Isotetradecanoyl-CoA; LPA(i-20:0/0:0); NAD; NADH; PA(i-20:0/17:0); Phosphate; TG(i-20:0/17:0/i-14:0); Water

## Summary
A triglyceride (TG, triacylglycerol, TAG, or triacylglyceride) is an ester derived from glycerol and three fatty acids. Triglycerides are the main constituents of body fat in humans and other animals, as well as vegetable fat. They are also present in the blood to enable the bidirectional transference of adipose fat and blood glucose from the liver, and are a major component of human skin oils. (Wikipedia) De novo biosynthesis of triglycerides is also known as the phosphatidic acid pathway, and it is mainly associated with the liver and adipose tissue. All membrane-localized enzymes are coloured dark green in the image. First, dihydroxyacetone phosphate (or glycerone phosphate) from glycolysis is used by the cytosolic enzyme glycerol-3-phosphate dehydrogenase [NAD(+)] to synthesize sn-glycerol 3-phosphate. Second, the mitochondrial outer membrane enzyme glycerol-3-phosphate acyltransferase esterifies an acyl-group to the sn-1 position of sn-glycerol 3-phosphate to form 1-acyl-sn-glycerol 3-phosphate (lysophosphatidic acid or LPA). The next three steps are localized to the endoplasmic reticulum membrane. The enzyme 1-acyl-sn-glycerol-3-phosphate acyltransferase converts LPA into phosphatidic acid (1,2-diacyl-sn-glycerol 3-phosphate) by esterifying an acyl-group to the sn-2 position of the glycerol backbone. Next, magnesium-dependent phosphatidate phosphatase catalyzes the conversion of phosphatidic acid into diacylglycerol. Last, the enzyme diacylglycerol O-acyltransferase synthesizes triacylglycerol from diacylglycerol and a fatty acyl-CoA.

## References
PMID 18238778, PMID 21873652, PMID 16214399, PMID 8944226, PMID 24549054, PMID 7772607, PMID 14702039, PMID 17974005

Pathway: De Novo Triacylglycerol Biosynthesis TG(i-20:0/17:0/i-14:0) (SMP0040031, PW040935)